Terpenoid backbone biosynthesis in [Eubacterium] sp. CAG:180 (metagenomic species pangenome msp_0271)
Subsystem of Gut microbiome atlas model msp_0271, a genome-scale metabolic model of [Eubacterium] sp. CAG:180 (metagenomic species pangenome msp_0271). It holds 16 reactions.
The model file names no subsystems; reactions are grouped by the subsystem or pathway that their identifiers have in BiGG, VMH, KEGG or MetaCyc, so a group may be only a fragment of its pathway.

reaction | equation | compartment | EC | gene rule | PMID
rxn01500: (R)-Mevalonate:NAD+ oxidoreductase (CoA-acetylating) | 2 NAD + CoA + Mevalonic acid <=> 2 NADH + 2 H+ + HMG-CoA | cytosol | 1.1.1.88 | - | -
rxn02322: ATP:(R)-5-phosphomevalonate phosphotransferase | ATP + 5-phosphomevalonate <=> ADP + 5-diphosphomevalonate | cytosol | 2.7.4.2 | - | -
rxn00829: ATP:(R)-5-diphosphomevalonate carboxy-lyase (dehydrating) | ATP + 5-diphosphomevalonate => ADP + Phosphate + CO2 + Isopentenyldiphosphate | cytosol | 4.1.1.33 | - | -
rxn00830: Isopentenyl-diphosphate delta3-delta2-isomerase | Isopentenyldiphosphate <=> DMAPP | cytosol | 5.3.3.2 | - | -
rxn01213: Dimethylallyl-diphosphate:isopentenyl-diphosphate | Isopentenyldiphosphate + DMAPP => PPi + Geranyldiphosphate | cytosol | 2.5.1.1, 2.5.1.10, 2.5.1.29 | - | -
rxn01466: Geranyl-diphosphate:isopentenyl-diphosphate geranyltrans-transferase | Isopentenyldiphosphate + Geranyldiphosphate => PPi + Farnesyldiphosphate | cytosol | 2.5.1.1, 2.5.1.10, 2.5.1.29 | - | -
rxn01486: trans,trans-Farnesyl-diphosphate:isopentenyl-diphosphate | Isopentenyldiphosphate + Farnesyldiphosphate => PPi + Geranylgeranyl diphosphate | cytosol | 2.5.1.29 | - | -
rxn13477: Hexaprenyl-pyrophosphate-synthase | 3 Isopentenyldiphosphate + Farnesyldiphosphate => 3 PPi + all-trans-Hexaprenyl diphosphate | cytosol | 2.5.1.83 | - | -
rxn04308: di-trans,poly-cis-Decaprenyl-diphosphate:isopentenyl-diphosphate | 7 Isopentenyldiphosphate + trans,trans,cis-Geranylgeranyl diphosphate => 7 PPi + Bactoprenyl diphosphate | cytosol | 2.5.1.31 | - | -
rxn03907: CTP: 2-C-Methyl-D-erythritol 4-phosphate cytidylyltransferase | CTP + 2-C-methyl-D-erythritol4-phosphate <=> PPi + 4--cytidine5-diphospho-2-C-methyl-D-erythritol | cytosol | 2.7.7.60 | - | -
rxn03908: ATP: 4-(Cytidine 5'-diphospho)-2-C-methyl-D-erythritol | ATP + 4--cytidine5-diphospho-2-C-methyl-D-erythritol <=> ADP + 2-phospho-4--cytidine5-diphospho-2-C-methyl-D-erythritol | cytosol | 2.7.1.148 | - | -
rxn03910: 2-Phospho-4-(cytidine 5'-diphospho)-2-C-methyl-D-erythritol | CMP + 2-C-methyl-D-erythritol2-4-cyclodiphosphate => 2-phospho-4--cytidine5-diphospho-2-C-methyl-D-erythritol | cytosol | 4.6.1.12 | - | -
rxn03958: 1-Deoxy-D-xylulose-5-phosphate isomeroreductase | NADP + 2-C-methyl-D-erythritol4-phosphate <=> NADPH + H+ + 1-deoxy-D-xylulose5-phosphate | cytosol | 1.1.1.267 | - | -
rxn14070: (E)-4-hydroxy-3-methylbut-2-en-1-yl-diphosphate:oxidized ferredoxinoxidoreductase (hydrating) | 2-C-methyl-D-erythritol2-4-cyclodiphosphate + 2 Reducedferredoxin <=> H2O + 1-Hydroxy-2-methyl-2-butenyl 4-diphosphate + 2 Oxidizedferredoxin | cytosol | 1.17.7.1 | - | -
rxn04113: isopentenyl-diphosphate:NAD(P)+ oxidoreductase | NADPH + H+ + 1-Hydroxy-2-methyl-2-butenyl 4-diphosphate => H2O + NADP + Isopentenyldiphosphate | cytosol | 1.17.1.2 | - | -
rxn08352: 1-hydroxy-2-methyl-2-(E)-butenyl 4-diphosphate reductase (dmpp) | NADH + H+ + 1-Hydroxy-2-methyl-2-butenyl 4-diphosphate => H2O + NAD + DMAPP | cytosol | 1.17.1.2 | - | -